Nucleotide Salvage Pathway in an organism or community that the file does not name
Subsystem of bin34.mdl (vicru93/Community-scale-metabolic-modelling-in-AD), a genome-scale metabolic model of an organism or community that the file does not name. It holds 3 reactions.
The model file names no subsystems; reactions are grouped by the subsystem or pathway that their identifiers have in BiGG, VMH, KEGG or MetaCyc, so a group may be only a fragment of its pathway.

1. ATP aminohydrolase (rxn00064_c0), EC 3.5.4.18
   H2O + ATP + H+ -> NH3 + ITP  (cytosol)
   Rhea 13037, 13040; KEGG R00088; MetaNetX MNXR96130

2. ribonucleoside-diphosphate reductase (ADP) (glutaredoxin) (rxn09231_c0)
   glutaredoxin (reduced) + ADP -> glutaredoxin (oxidized) + H2O + dADP  (cytosol)
   MetaNetX MNXR104061

3. ribonucleoside-diphosphate reductase (CDP) (glutaredoxin) (rxn09233_c0)
   H2O + dCDP + glutaredoxin (oxidized) -> CDP + glutaredoxin (reduced)  (cytosol)
   MetaNetX MNXR104065